One subsystem of CP012831 (sDiegoMart/coralme), a genome-scale metabolic model of an organism or community that the file does not name: 6 reactions and 6 genes.
The model file names no subsystems; reactions are grouped by the subsystem or pathway that their identifiers have in BiGG, VMH, KEGG or MetaCyc, so a group may be only a fragment of its pathway.

1. Precorrin-6A reductase, EC 1.3.1.54, 1.3.1.106
   H+ + NADPH + Precorrin 6A → NADP+ + Precorrin 6B  (cytosol)
   Genes: G_PA14_26460
   Rhea 23408, 23409; KEGG R05150; MetaNetX MNXR138688

2. Precorrin-6Y C5,15-methyltransferase (decarboxylating), EC 2.1.1.132
   2 S-Adenosyl-L-methionine + Precorrin 6B → 2 H+ + CO2 + 2 S-Adenosyl-L-homocysteine + Precorrin 8  (cytosol)
   Genes: G_PA14_26480
   Rhea 17477, 17478; KEGG R05149; MetaNetX MNXR109355

3. Precorrin-3B C17-methyltransferase, EC 2.1.1.131, 3.7.1.12
   S-Adenosyl-L-methionine + Precorrin 3B → 3 H+ + S-Adenosyl-L-homocysteine + Precorrin 4  (cytosol)
   Genes: G_PA14_26530
   Rhea 12761, 12762; KEGG R05180; MetaNetX MNXR138687

4. Precorrin-4 C11-methyltransferase, EC 2.1.1.133, 2.1.1.271
   S-Adenosyl-L-methionine + Precorrin 4 → H+ + S-Adenosyl-L-homocysteine + Precorrin 5  (cytosol)
   Genes: G_PA14_25920
   Rhea 22012, 22013; KEGG R05181; MetaNetX MNXR138686

5. Precorrin-2 C20-methyltransferase, EC 2.1.1.130, 2.1.1.151
   S-Adenosyl-L-methionine + Dihydrosirohydrochlorin → H+ + S-Adenosyl-L-homocysteine + Precorrin 3 A  (cytosol)
   Genes: G_PA14_26510
   Rhea 16841, 16842; KEGG R03948; MetaNetX MNXR102394

6. Cob(I)yrinic acid a,c-diamide adenosyltransferase, EC 2.5.1.17
   ATP + H+ + Cob(I)yrinate a,c diamide → Inorganic triphosphate + Adenosyl cobyrinate diamide  (cytosol)
   Genes: G_PA14_47790
   MetaNetX MNXR96982

Genes: G_PA14_26480, G_PA14_26460, G_PA14_25920, G_PA14_26530, G_PA14_26510, G_PA14_47790

Subsystem: Porphyrin and chlorophyll metabolism